KBase model GCF_000196835.1: Lipopolysaccharide Biosynthesis / Recycling
Organism: Amycolatopsis mediterranei U32
10 reactions.
The model file names no subsystems; reactions are grouped by the subsystem or pathway that their identifiers have in BiGG, VMH, KEGG or MetaCyc, so a group may be only a fragment of its pathway.

- ATP + heptosyl-heptosyl-kdo2-lipidA => ADP + 4 H+ + phospho-heptosyl-heptosyl-kdo2-lipidA in the cytosol. LPS heptose kinase I (LPS core synthesis), no gene assigned.
- ADP-L-glycero-D-manno-heptose + phospho-heptosyl-heptosyl-kdo2-lipidA => ADP + heptosyl-phospho-heptosyl-heptosyl-kdo2-lipidA in the cytosol. heptosyltransferase III (LPS core synthesis), no gene assigned.
- ATP + heptosyl-phospho-heptosyl-heptosyl-kdo2-lipidA => ADP + H+ + phospho-heptosyl-phospho-heptosyl-heptosyl-kdo2-lipidA in the cytosol. LPS heptose kinase II (LPS core synthesis), no gene assigned.
- CMP-KDO + phospho-heptosyl-phospho-heptosyl-heptosyl-kdo2-lipidA => CMP + H+ + kdo-phospho-heptosyl-phospho-heptosyl-heptosyl-kdo2-lipidA in the cytosol. 3-deoxy-D-manno-octulosonic acid transferase III (LPS core biosynthesis), no gene assigned.
- 4 H+ + dTDP-rhamnose + kdo-phospho-heptosyl-phospho-heptosyl-heptosyl-kdo2-lipidA => dTDP + inner core oligosaccharide lipid A in the cytosol. rhamnosyltransferase I (LPS core biosynthesis), no gene assigned.
- UDP-glucose + inner core oligosaccharide lipid A => UDP + 4 H+ + glucosyl-inner core oligosaccharide lipid A in the cytosol. glucosyltransferase I (LPS core synthesis), no gene assigned.
- UDP-glucose + glucosyl-inner core oligosaccharide lipid A => UDP + galactosyl-glucosyl-inner core oligosaccharide lipid A in the cytosol. galactosyltransferase I (LPS core synthesis), no gene assigned.
- UDP-glucose + galactosyl-glucosyl-inner core oligosaccharide lipid A => UDP + glucosyl-galactosyl-glucosyl-inner core oligosaccharide lipid A in the cytosol. glucosyltransferase II (LPS core synthesis), no gene assigned.
- UDP-glucose + glucosyl-galactosyl-glucosyl-inner core oligosaccharide lipid A => UDP + glucosyl-glucosyl-galactosyl-glucosyl-inner core oligosaccharide lipid A in the cytosol. glucosyltransferase III (LPS core synthesis), no gene assigned.
- ADP-L-glycero-D-manno-heptose + glucosyl-glucosyl-galactosyl-glucosyl-inner core oligosaccharide lipid A => ADP + core oligosaccharide lipid A in the cytosol. heptosyltransferase IV (LPS core synthesis), no gene assigned.